1316410.3 (emmamglass/PATHGENN): Citrate cycle (TCA cycle)
Organism: Streptococcus sp. HSISS1
7 reactions and 6 genes.
The model file names no subsystems; reactions are grouped by the subsystem or pathway that their identifiers have in BiGG, VMH, KEGG or MetaCyc, so a group may be only a fragment of its pathway.
The model names genes by KEGG entries, such as strs:SSAL8618_04280. These are probably homologs, not this organism's own genes.

1. Citrate Synthase, EC 2.3.3.1, 2.3.3.16, 2.3.3.3
   H2O + Acetyl-CoA + Oxaloacetate -> CoA + H+ + Citrate  (cytosol)
   Genes: strs:SSAL8618_04280

2. Aconitate Hydratase, EC 4.2.1.3, 4.2.1.4
   Citrate <-> H2O + cis-Aconitate  (cytosol)
   Genes: seqi:A6J79_06875

3. Aconitate Hydratase, Cytoplasmic, Putative / Citrate Hydro-Lyase/Aconitase, Putative, EC 4.2.1.3
   cis-Aconitate + H2O <-> Isocitrate  (cytosol)
   Genes: seqi:A6J79_06875

4. Isocitrate:Nadp+ Oxidoreductase, EC 1.1.1.42
   NADP + Isocitrate <-> NADPH + H+ + Oxalosuccinate  (cytosol)
   Genes: stj:SALIVA_0802 or ssr:SALIVB_1286

5. IDH (ambiguous), EC 1.1.1.42, 4.1.1.-
   Oxalosuccinate + H+ -> CO2 + 2-Oxoglutarate  (cytosol)
   Genes: stj:SALIVA_0802 or ssr:SALIVB_1286

6. Complex_II, EC 1.3.5.1
   Q + Succinate <-> QH2 + Fumarate  (cytosol)
   Genes: lpd:AYR62_15150

7. Fumarate Hydratase, EC 4.2.1.2
   L-Malate <-> H2O + Fumarate  (cytosol)
   Genes: ccv:CCV52592_0433